2702.179 (emmamglass/Gardnerella_Pangenome): Alanine, aspartate and glutamate metabolism
Organism: Gardnerella vaginalis
12 reactions and 18 genes.
The model file names no subsystems; reactions are grouped by the subsystem or pathway that their identifiers have in BiGG, VMH, KEGG or MetaCyc, so a group may be only a fragment of its pathway.
Gene identifiers with a prefix, such as gva:HMPREF0424_1140, appear to be sequence matches in KEGG and can belong to other species.

- ATP + NH3 + L-Glutamate -> ADP + Phosphate + L-Glutamine + H+ in the cytosol. Glutamate-Ammonia Ligase (EC 6.3.1.2), encoded by gva:HMPREF0424_1140 or gva:HMPREF0424_1112.
- H2O + L-Glutamine -> NH3 + L-Glutamate in the cytosol. GLUN (EC 3.5.1.2, 3.5.1.38, 6.3.5.4), encoded by gva:HMPREF0424_0918 or haxi:HAALTHF_04080n or gva:HMPREF0424_0917.
- D-fructose-6-phosphate + L-Glutamine <-> D-Glucosamine phosphate + L-Glutamate in the cytosol. Glucosamine--Fructose-6-Phosphate Aminotransferase (Isomerizing) (EC 2.6.1.16), encoded by gva:HMPREF0424_1065.
- 2-Oxoglutarate + L-Alanine <-> Pyruvate + L-Glutamate in the cytosol. ALT (EC 2.6.1.2), encoded by gva:HMPREF0424_0819 or gva:HMPREF0424_1311.
- 2-Oxoglutarate + L-Aspartate <-> L-Glutamate + Oxaloacetate in the cytosol. 2-oxoglutarate-glutamate aminotransferase (EC 2.6.1.1), encoded by gva:HMPREF0424_1220.
- NADP + 2 L-Glutamate <-> NADPH + 2-Oxoglutarate + L-Glutamine + H+ in the cytosol. GOGAT (EC 1.4.1.13), encoded by mcg:GL4_3123 or dms:E8L03_11935.
- H2O + NADP + L-Glutamate <-> NADPH + NH3 + 2-Oxoglutarate + H+ in the cytosol. Glutamate Dehydrogenase 2 (EC 1.4.1.3, 1.4.1.4), encoded by mcg:GL4_3123 or dms:E8L03_11935.
- H2O + ATP + L-Aspartate + L-Glutamine -> L-Asparagine + PPi + AMP + L-Glutamate + 2 H+ in the cytosol. AS (EC 6.3.5.4), encoded by gva:HMPREF0424_0474 or mear:Mpt1_c03330.
- H2O + L-Asparagine -> NH3 + L-Aspartate in the cytosol. ASNN (EC 3.5.1.1, 3.5.1.38), encoded by frc:KX01_641.
- L-Aspartate <-> D-Aspartate in the cytosol. Aspartate Racemase (EC 5.1.1.13), encoded by gva:HMPREF0424_0465.
- Citrulline + ATP + L-Aspartate -> PPi + AMP + 2 H+ + L-Argininosuccinate in the cytosol. ARGSS (EC 6.3.4.5), encoded by gva:HMPREF0424_0674.
- L-Argininosuccinate <-> Fumarate + L-Arginine in the cytosol. 2-(Nomega-L-arginino)succinate arginine-lyase (fumarate-forming) (EC 4.3.2.1), encoded by gva:HMPREF0424_0675 or cbol:CGC65_22565.